Fatty acid synthesis in Streptococcus pneumoniae 2082170
Subsystem of AGORA2 Streptococcus pneumoniae 2082170, a genome-scale metabolic model of Streptococcus pneumoniae 2082170, version 2.01. It holds 92 reactions and 3 genes.

reaction | equation | compartment | EC | gene rule | PMID
10-methyl-undecanoyl-ACPmalonyl-[acyl-carrier-protein] C-acyltransferase (decarboxylating) | 10-methyl-undecanoyl-ACP + H+ + Malonyl-[acyl-carrier protein] → 12-methyl-3-oxo-tridecanoyl-ACP + acyl carrier protein + CO2 | cytosol | 2.3.1.41 | AMCSP18_RS06390 and AMCSP18_RS06415 | -
12-methyl-3-oxo-tridecanoyl-ACPNADP+ oxidoreductase | 12-methyl-3-oxo-tridecanoyl-ACP + H+ + NADPH ⇌ 12-methyl-3-hydroxy-tridecanoyl-ACP + NADP+ | cytosol | 1.1.1.100 | AMCSP18_RS06410 | -
12-methyl-tridecanoyl-ACPmalonyl-[acyl-carrier-protein] C-acyltransferase (decarboxylating) | 12-methyl-tridecanoyl-ACP + H+ + Malonyl-[acyl-carrier protein] → 14-methyl-3-oxo-pentadecanoyl-ACP + acyl carrier protein + CO2 | cytosol | 2.3.1.41 | AMCSP18_RS06390 and AMCSP18_RS06415 | -
14-methyl-3-oxo-pentadecanoyl-ACPNADP+ oxidoreductase | 14-methyl-3-oxo-pentadecanoyl-ACP + H+ + NADPH ⇌ 14-methyl-3-hydroxy-pentadecanoyl-ACP + NADP+ | cytosol | 1.1.1.100 | AMCSP18_RS06410 | -
2-methylpropionyl-ACPmalonyl-[acyl-carrier-protein] C-acyltransferase (decarboxylating) | 2-methylpropionyl-ACP,isobutyryl-ACP + H+ + Malonyl-[acyl-carrier protein] → 4-methyl-3-oxo-pentanoyl-ACP + acyl carrier protein + CO2 | cytosol | 2.3.1.41 | AMCSP18_RS06415 and AMCSP18_RS06390 | -
4-methyl-3-oxo-pentanoyl-ACPNADP+ oxidoreductase | 4-methyl-3-oxo-pentanoyl-ACP + H+ + NADPH ⇌ 4-methyl-3-hydroxy-pentanoyl-ACP + NADP+ | cytosol | 1.1.1.100 | AMCSP18_RS06410 | -
3-methylbutanoyl-ACPmalonyl-[acyl-carrier-protein] C-acyltransferase (decarboxylating) | 3-methylbutanoyl-ACP,isovaleryl-ACP + H+ + Malonyl-[acyl-carrier protein] → 5-methyl-3-oxo-hexanoyl-ACP + acyl carrier protein + CO2 | cytosol | 2.3.1.41 | AMCSP18_RS06390 and AMCSP18_RS06415 | -
5-methyl-3-oxo-hexanoyl-ACPNADP+ oxidoreductase | 5-methyl-3-oxo-hexanoyl-ACP + H+ + NADPH ⇌ 5-methyl-3-hydroxy-hexanoyl-ACP + NADP+ | cytosol | 1.1.1.100 | AMCSP18_RS06410 | -
5-methyl-3-hydroxy-hexanoyl-ACP hydro-lyase | 5-methyl-3-hydroxy-hexanoyl-ACP → 5-methyl-trans-hex-2-enoyl-ACP + H2O | cytosol | 4.2.1.59 | - | -
5mthex2eACP[c][e]:nad[c]P+ oxidoreductase (A-specific) | 5-methyl-trans-hex-2-enoyl-ACP + H+ + NADPH → 5-methyl-hexanoyl-ACP + NADP+ | cytosol | 1.3.1.10 | - | -
5-methyl-hexanoyl-ACPmalonyl-[acyl-carrier-protein] C-acyltransferase (decarboxylating) | 5-methyl-hexanoyl-ACP + H+ + Malonyl-[acyl-carrier protein] → 7-methyl-3-oxo-octanoyl-ACP + acyl carrier protein + CO2 | cytosol | 2.3.1.41 | AMCSP18_RS06390 and AMCSP18_RS06415 | -
7-methyl-3-oxo-octanoyl-ACPNADP+ oxidoreductase | 7-methyl-3-oxo-octanoyl-ACP + H+ + NADPH ⇌ 7-methyl-3-hydroxy-octanoyl-ACP + NADP+ | cytosol | 1.1.1.100 | AMCSP18_RS06410 | -
7-methyl-3-hydroxy-octanoyl-ACP hydro-lyase | 7-methyl-3-hydroxy-octanoyl-ACP → 7-methyl-trans-oct-2-enoyl-ACP + H2O | cytosol | 4.2.1.59 | - | -
7mtoct2eACP[c][e]:nad[c]P+ oxidoreductase (A-specific) | 7-methyl-trans-oct-2-enoyl-ACP + H+ + NADPH → 7-methyl-octanoyl-ACP + NADP+ | cytosol | 1.3.1.10 | - | -
7-methyl-octanoyl-ACPmalonyl-[acyl-carrier-protein] C-acyltransferase (decarboxylating) | 7-methyl-octanoyl-ACP + H+ + Malonyl-[acyl-carrier protein] → 9-methyl-3-oxo-decanoyl-ACP + acyl carrier protein + CO2 | cytosol | 2.3.1.41 | AMCSP18_RS06415 and AMCSP18_RS06390 | -
9-methyl-3-oxo-decanoyl-ACPNADP+ oxidoreductase | 9-methyl-3-oxo-decanoyl-ACP + H+ + NADPH ⇌ 9-methyl-3-hydroxy-decanoyl-ACP + NADP+ | cytosol | 1.1.1.100 | AMCSP18_RS06410 | -
9-methyl-3-hydroxy-decanoyl-ACP hydro-lyase | 9-methyl-3-hydroxy-decanoyl-ACP → 9-methyl-trans-dec-2-enoyl-ACP + H2O | cytosol | 4.2.1.59 | - | -
9-methyl-trans-dec-2-enoyl-ACPNAD+ oxidoreductase (A-specific) | 9-methyl-trans-dec-2-enoyl-ACP + H+ + NADH → 9-methyl-decanoyl-ACP + NAD+ | cytosol | 1.3.1.9 | - | -
9-methyl-decanoyl-ACPmalonyl-[acyl-carrier-protein] C-acyltransferase (decarboxylating) | 9-methyl-decanoyl-ACP + H+ + Malonyl-[acyl-carrier protein] → 11-methyl-3-oxo-dodecanoyl-ACP + acyl carrier protein + CO2 | cytosol | 2.3.1.41 | AMCSP18_RS06390 and AMCSP18_RS06415 | -
11-methyl-3-oxo-dodecanoyl-ACPNADP+ oxidoreductase | 11-methyl-3-oxo-dodecanoyl-ACP + H+ + NADPH ⇌ 11-methyl-3-hydroxy-dodecanoyl-ACP + NADP+ | cytosol | 1.1.1.100 | AMCSP18_RS06410 | -
11-methyl-3-hydroxy-dodecanoyl-ACP hydro-lyase | 11-methyl-3-hydroxy-dodecanoyl-ACP → 11-methyl-trans-dodec-2-enoyl-ACP + H2O | cytosol | 4.2.1.59 | - | -
11-methyl-trans-dodec-2-enoyl-ACPNAD+ oxidoreductase (A-specific) | 11-methyl-trans-dodec-2-enoyl-ACP + H+ + NADH → 11-methyl-dodecanoyl-ACP + NAD+ | cytosol | 1.3.1.9 | - | -
11-methyl-dodecanoyl-ACPmalonyl-[acyl-carrier-protein] C-acyltransferase (decarboxylating) | 11-methyl-dodecanoyl-ACP + H+ + Malonyl-[acyl-carrier protein] → 13-methyl-3-oxo-tetra-decanoyl-ACP + acyl carrier protein + CO2 | cytosol | 2.3.1.41 | AMCSP18_RS06415 and AMCSP18_RS06390 | -
13-methyl-3-oxo-tetra-decanoyl-ACPNADP+ oxidoreductase | 13-methyl-3-oxo-tetra-decanoyl-ACP + H+ + NADPH ⇌ 13-methyl-3-hydroxy-tetra-decanoyl-ACP + NADP+ | cytosol | 1.1.1.100 | AMCSP18_RS06410 | -
13-methyl-3-hydroxy-tetra-decanoyl-ACP hydro-lyase | 13-methyl-3-hydroxy-tetra-decanoyl-ACP → 13-methyl-trans-tetra-dec-2-enoyl-ACP + H2O | cytosol | 4.2.1.59 | - | -
13-methyl-trans-tetra-dec-2-enoyl-ACPNAD+ oxidoreductase (A-specific) | 13-methyl-trans-tetra-dec-2-enoyl-ACP + H+ + NADH → 13-methyl-tetra-decanoyl-ACP + NAD+ | cytosol | 1.3.1.9 | - | -
13-methyl-tetra-decanoyl-ACPmalonyl-[acyl-carrier-protein] C-acyltransferase (decarboxylating) | 13-methyl-tetra-decanoyl-ACP + H+ + Malonyl-[acyl-carrier protein] → 15-methyl-3-oxo-hexa-decanoyl-ACP + acyl carrier protein + CO2 | cytosol | 2.3.1.41 | AMCSP18_RS06415 and AMCSP18_RS06390 | -
15-methyl-3-oxo-hexa-decanoyl-ACPNADP+ oxidoreductase | 15-methyl-3-oxo-hexa-decanoyl-ACP + H+ + NADPH ⇌ 15-methyl-3-hydroxy-hexa-decanoyl-ACP + NADP+ | cytosol | 1.1.1.100 | AMCSP18_RS06410 | -
15-methyl-3-hydroxy-hexa-decanoyl-ACP hydro-lyase | 15-methyl-3-hydroxy-hexa-decanoyl-ACP → 15-methyl-trans-hexa-dec-2-enoyl-ACP + H2O | cytosol | 4.2.1.59 | - | -
15mtpalm2eACP[c][e]:nad[c]P+ oxidoreductase (A-specific) | 15-methyl-trans-hexa-dec-2-enoyl-ACP + H+ + NADPH → 15-methyl-hexa-decanoyl-ACP + NADP+ | cytosol | 1.3.1.10 | - | -
4-methyl-3-oxo-hexanoyl-ACPmalonyl-[acyl-carrier-protein] C-acyltransferase (decarboxylating) | 2-methylbutanoyl-ACP,2-methylbutyryl-ACP + H+ + Malonyl-[acyl-carrier protein] → 4-methyl-3-oxo-hexanoyl-ACP + acyl carrier protein + CO2 | cytosol | 2.3.1.41 | AMCSP18_RS06390 and AMCSP18_RS06415 | -
4-methyl-3-oxo-hexanoyl-ACPNADP+ oxidoreductase | 4-methyl-3-oxo-hexanoyl-ACP + H+ + NADPH ⇌ 4-methyl-3-hydroxy-hexanoyl-ACP + NADP+ | cytosol | 1.1.1.100 | AMCSP18_RS06410 | -
4-methyl-3-hydroxy-hexanoyl-ACP hydro-lyase | 4-methyl-3-hydroxy-hexanoyl-ACP → 4-methyl-trans-hex-2-enoyl-ACP + H2O | cytosol | 4.2.1.59 | - | -
4mthex2eACP[c][e]:nad[c]P+ oxidoreductase (A-specific) | 4-methyl-trans-hex-2-enoyl-ACP + H+ + NADPH → 4-methyl-hexanoyl-ACP + NADP+ | cytosol | 1.3.1.10 | - | -
4-methyl-hexanoyl-ACPmalonyl-[acyl-carrier-protein] C-acyltransferase (decarboxylating) | 4-methyl-hexanoyl-ACP + H+ + Malonyl-[acyl-carrier protein] → 6-methyl-3-oxo-octanoyl-ACP + acyl carrier protein + CO2 | cytosol | 2.3.1.41 | AMCSP18_RS06415 and AMCSP18_RS06390 | -
6-methyl-3-oxo-octanoyl-ACPNADP+ oxidoreductase | 6-methyl-3-oxo-octanoyl-ACP + H+ + NADPH ⇌ 6-methyl-3-hydroxy-octanoyl-ACP + NADP+ | cytosol | 1.1.1.100 | AMCSP18_RS06410 | -
6-methyl-3-hydroxy-octanoyl-ACP hydro-lyase | 6-methyl-3-hydroxy-octanoyl-ACP → 6-methyl-trans-oct-2-enoyl-ACP + H2O | cytosol | 4.2.1.59 | - | -
6-methyl-trans-oct-2-enoyl-ACPNAD+ oxidoreductase (A-specific) | 6-methyl-trans-oct-2-enoyl-ACP + H+ + NADH → 6-methyl-octanoyl-ACP + NAD+ | cytosol | 1.3.1.9 | - | -
6-methyl-octanoyl-ACPmalonyl-[acyl-carrier-protein] C-acyltransferase (decarboxylating) | 6-methyl-octanoyl-ACP + H+ + Malonyl-[acyl-carrier protein] → 8-methyl-3-oxo-decanoyl-ACP + acyl carrier protein + CO2 | cytosol | 2.3.1.41 | AMCSP18_RS06390 and AMCSP18_RS06415 | -
8-methyl-3-oxo-decanoyl-ACPNADP+ oxidoreductase | 8-methyl-3-oxo-decanoyl-ACP + H+ + NADPH ⇌ 8-methyl-3-hydroxy-decanoyl-ACP + NADP+ | cytosol | 1.1.1.100 | AMCSP18_RS06410 | -
8-methyl-3-hydroxy-decanoyl-ACP hydro-lyase | 8-methyl-3-hydroxy-decanoyl-ACP → 8-methyl-trans-dec-2-enoyl-ACP + H2O | cytosol | 4.2.1.59 | - | -
8-methyl-trans-dec-2-enoyl-ACPNAD+ oxidoreductase (A-specific) | 8-methyl-trans-dec-2-enoyl-ACP + H+ + NADH → 8-methyl-decanoyl-ACP + NAD+ | cytosol | 1.3.1.9 | - | -
8-methyl-decanoyl-ACPmalonyl-[acyl-carrier-protein] C-acyltransferase (decarboxylating) | 8-methyl-decanoyl-ACP + H+ + Malonyl-[acyl-carrier protein] → 10-methyl-3-oxo-dodecanoyl-ACP + acyl carrier protein + CO2 | cytosol | 2.3.1.41 | AMCSP18_RS06390 and AMCSP18_RS06415 | -
10-methyl-3-oxo-dodecanoyl-ACPNADP+ oxidoreductase | 10-methyl-3-oxo-dodecanoyl-ACP + H+ + NADPH ⇌ 10-methyl-3-hydroxy-dodecanoyl-ACP + NADP+ | cytosol | 1.1.1.100 | AMCSP18_RS06410 | -
10-methyl-3-hydroxy-dodecanoyl-ACP hydro-lyase | 10-methyl-3-hydroxy-dodecanoyl-ACP → 10-methyl-trans-dodec-2-enoyl-ACP + H2O | cytosol | 4.2.1.59 | - | -
10mtddec2eACP[c][e]:nad[c]P+ oxidoreductase (A-specific) | 10-methyl-trans-dodec-2-enoyl-ACP + H+ + NADPH → 10-methyl-dodecanoyl-ACP + NADP+ | cytosol | 1.3.1.10 | - | -
10-methyl-dodecanoyl-ACPmalonyl-[acyl-carrier-protein] C-acyltransferase (decarboxylating) | 10-methyl-dodecanoyl-ACP + H+ + Malonyl-[acyl-carrier protein] → 12-methyl-3-oxo-tetra-decanoyl-ACP + acyl carrier protein + CO2 | cytosol | 2.3.1.41 | AMCSP18_RS06390 and AMCSP18_RS06415 | -
12-methyl-3-oxo-tetra-decanoyl-ACPNADP+ oxidoreductase | 12-methyl-3-oxo-tetra-decanoyl-ACP + H+ + NADPH ⇌ 12-methyl-3-hydroxy-tetra-decanoyl-ACP + NADP+ | cytosol | 1.1.1.100 | AMCSP18_RS06410 | -
12-methyl-3-hydroxy-tetra-decanoyl-ACP hydro-lyase | 12-methyl-3-hydroxy-tetra-decanoyl-ACP → 12-methyl-trans-tetra-dec-2-enoyl-ACP + H2O | cytosol | 4.2.1.59 | - | -
12-methyl-trans-tetra-dec-2-enoyl-ACPNAD+ oxidoreductase (A-specific) | 12-methyl-trans-tetra-dec-2-enoyl-ACP + H+ + NADH → 12-methyl-tetra-decanoyl-ACP + NAD+ | cytosol | 1.3.1.9 | - | -
12-methyl-tetra-decanoyl-ACPmalonyl-[acyl-carrier-protein] C-acyltransferase (decarboxylating) | 12-methyl-tetra-decanoyl-ACP + H+ + Malonyl-[acyl-carrier protein] → 14-methyl-3-oxo-hexa-decanoyl-ACP + acyl carrier protein + CO2 | cytosol | 2.3.1.41 | AMCSP18_RS06415 and AMCSP18_RS06390 | -
14-methyl-3-oxo-hexa-decanoyl-ACPNADP+ oxidoreductase | 14-methyl-3-oxo-hexa-decanoyl-ACP + H+ + NADPH ⇌ 14-methyl-3-hydroxy-hexa-decanoyl-ACP + NADP+ | cytosol | 1.1.1.100 | AMCSP18_RS06410 | -
14-methyl-3-hydroxy-hexa-decanoyl-ACP hydro-lyase | 14-methyl-3-hydroxy-hexa-decanoyl-ACP → 14-methyl-trans-hexa-dec-2-enoyl-ACP + H2O | cytosol | 4.2.1.59 | - | -
14mtpalm2eACP[c][e]:nad[c]P+ oxidoreductase (A-specific) | 14-methyl-trans-hexa-dec-2-enoyl-ACP + H+ + NADPH → 14-methyl-hexa-decanoyl-ACP + NADP+ | cytosol | 1.3.1.10 | - | -
4-methyl-pentanoyl-ACPmalonyl-[acyl-carrier-protein] C-acyltransferase (decarboxylating) | 4-methyl-pentanoyl-ACP + H+ + Malonyl-[acyl-carrier protein] → 6-methyl-3-oxo-heptanoyl-ACP + acyl carrier protein + CO2 | cytosol | 2.3.1.41 | AMCSP18_RS06390 and AMCSP18_RS06415 | -
6-methyl-3-oxo-heptanoyl-ACPNADP+ oxidoreductase | 6-methyl-3-oxo-heptanoyl-ACP + H+ + NADPH ⇌ 6-methyl-3-hydroxy-heptanoyl-ACP + NADP+ | cytosol | 1.1.1.100 | AMCSP18_RS06410 | -
6-methyl-heptanoyl-ACPmalonyl-[acyl-carrier-protein] C-acyltransferase (decarboxylating) | 6-methyl-heptanoyl-ACP + H+ + Malonyl-[acyl-carrier protein] → 8-methyl-3-oxo-nonanoyl-ACP + acyl carrier protein + CO2 | cytosol | 2.3.1.41 | AMCSP18_RS06390 and AMCSP18_RS06415 | -
8-methyl-3-oxo-nonanoyl-ACPNADP+ oxidoreductase | 8-methyl-3-oxo-nonanoyl-ACP + H+ + NADPH ⇌ 8-methyl-3-hydroxy-nonanoyl-ACP + NADP+ | cytosol | 1.1.1.100 | AMCSP18_RS06410 | -
8-methyl-nonanoyl-ACPmalonyl-[acyl-carrier-protein] C-acyltransferase (decarboxylating) | 8-methyl-nonanoyl-ACP + H+ + Malonyl-[acyl-carrier protein] → 10-methyl-3-oxo-undecanoyl-ACP + acyl carrier protein + CO2 | cytosol | 2.3.1.41 | AMCSP18_RS06390 and AMCSP18_RS06415 | -
10-methyl-3-oxo-undecanoyl-ACPNADP+ oxidoreductase | 10-methyl-3-oxo-undecanoyl-ACP + H+ + NADPH ⇌ 10-methyl-3-hydroxy-undecanoyl-ACP + NADP+ | cytosol | 1.1.1.100 | AMCSP18_RS06410 | -
beta-ketoacyl-ACP synthase | Acetyl-ACP + H+ + Malonyl-[acyl-carrier protein] → acyl carrier protein + Acetoacetyl-ACP + CO2 | cytosol | 2.3.1.41 | AMCSP18_RS06390 and AMCSP18_RS06415 | -
3-oxoacyl-[acyl-carrier-protein] reductase (n-C4:0) | Acetoacetyl-ACP + H+ + NADPH ⇌ (3R)-3-Hydroxyacyl-[acyl-carrier protein] + NADP+ | cytosol | 1.1.1.100 | AMCSP18_RS06410 | -
3-hydroxyacyl-[acyl-carrier-protein] dehydratase (n-C4:0) | (3R)-3-Hydroxyacyl-[acyl-carrier protein] → But-2-enoyl-[acyl-carrier protein] + H2O | cytosol | 4.2.1.59 | - | -
enoyl-[acyl-carrier-protein] reductase (NADH) (n-C4:0) | But-2-enoyl-[acyl-carrier protein] + H+ + NADH → Butyryl-ACP (n-C4:0ACP) + NAD+ | cytosol | 1.3.1.9 | - | -
3-oxoacyl-[acyl-carrier-protein] synthase (n-C6:0) | Butyryl-ACP (n-C4:0ACP) + H+ + Malonyl-[acyl-carrier protein] → 3-Oxohexanoyl-[acyl-carrier protein] + acyl carrier protein + CO2 | cytosol | 2.3.1.41 | AMCSP18_RS06415 and AMCSP18_RS06390 | -
3-oxoacyl-[acyl-carrier-protein] reductase (n-C6:0) | 3-Oxohexanoyl-[acyl-carrier protein] + H+ + NADPH ⇌ (R)-3-Hydroxyhexanoyl-[acyl-carrier protein] + NADP+ | cytosol | 1.1.1.100 | AMCSP18_RS06410 | -
3-hydroxyacyl-[acyl-carrier-protein] dehydratase (n-C6:0) | (R)-3-Hydroxyhexanoyl-[acyl-carrier protein] → H2O + trans-Hex-2-enoyl-[acyl-carrier protein] | cytosol | 4.2.1.59 | - | -
enoyl-[acyl-carrier-protein] reductase (NADH) (n-C6:0) | H+ + NADH + trans-Hex-2-enoyl-[acyl-carrier protein] → Hexanoyl-ACP (n-C6:0ACP) + NAD+ | cytosol | 1.3.1.9 | - | -
3-oxoacyl-[acyl-carrier-protein] synthase (n-C8:0) | H+ + Hexanoyl-ACP (n-C6:0ACP) + Malonyl-[acyl-carrier protein] → 3-Oxooctanoyl-[acyl-carrier protein] + acyl carrier protein + CO2 | cytosol | 2.3.1.41 | AMCSP18_RS06415 and AMCSP18_RS06390 | -
3-oxoacyl-[acyl-carrier-protein] reductase (n-C8:0) | 3-Oxooctanoyl-[acyl-carrier protein] + H+ + NADPH ⇌ (R)-3-Hydroxyoctanoyl-[acyl-carrier protein] + NADP+ | cytosol | 1.1.1.100 | AMCSP18_RS06410 | -
3-hydroxyacyl-[acyl-carrier-protein] dehydratase (n-C8:0) | (R)-3-Hydroxyoctanoyl-[acyl-carrier protein] → H2O + trans-Oct-2-enoyl-[acyl-carrier protein] | cytosol | 4.2.1.59 | - | -
enoyl-[acyl-carrier-protein] reductase (NADH) (n-C8:0) | H+ + NADH + trans-Oct-2-enoyl-[acyl-carrier protein] → NAD+ + Octanoyl-ACP (n-C8:0ACP) | cytosol | 1.3.1.9 | - | -
3-oxoacyl-[acyl-carrier-protein] synthase (n-C10:0) | H+ + Malonyl-[acyl-carrier protein] + Octanoyl-ACP (n-C8:0ACP) → 3-Oxodecanoyl-[acyl-carrier protein] + acyl carrier protein + CO2 | cytosol | 2.3.1.41 | AMCSP18_RS06415 and AMCSP18_RS06390 | -
3-oxoacyl-[acyl-carrier-protein] reductase (n-C10:0) | 3-Oxodecanoyl-[acyl-carrier protein] + H+ + NADPH ⇌ (R)-3-Hydroxydecanoyl-[acyl-carrier protein] + NADP+ | cytosol | 1.1.1.100 | AMCSP18_RS06410 | -
3-hydroxyacyl-[acyl-carrier-protein] dehydratase (n-C10:0) | (R)-3-Hydroxydecanoyl-[acyl-carrier protein] → H2O + trans-Dec-2-enoyl-[acyl-carrier protein] | cytosol | 4.2.1.59 | - | -
enoyl-[acyl-carrier-protein] reductase (NADH) (n-C10:0) | H+ + NADH + trans-Dec-2-enoyl-[acyl-carrier protein] → Decanoyl-ACP (n-C10:0ACP) + NAD+ | cytosol | 1.3.1.9 | - | -
3-oxoacyl-[acyl-carrier-protein] synthase (n-C12:0) | Decanoyl-ACP (n-C10:0ACP) + H+ + Malonyl-[acyl-carrier protein] → 3-Oxododecanoyl-[acyl-carrier protein] + acyl carrier protein + CO2 | cytosol | 2.3.1.41 | AMCSP18_RS06415 and AMCSP18_RS06390 | -
3-oxoacyl-[acyl-carrier-protein] reductase (n-C12:0) | 3-Oxododecanoyl-[acyl-carrier protein] + H+ + NADPH ⇌ (R)-3-Hydroxydodecanoyl-[acyl-carrier protein] + NADP+ | cytosol | 1.1.1.100 | AMCSP18_RS06410 | -
3-hydroxyacyl-[acyl-carrier-protein] dehydratase (n-C12:0) | (R)-3-Hydroxydodecanoyl-[acyl-carrier protein] → H2O + trans-Dodec-2-enoyl-[acyl-carrier protein] | cytosol | 4.2.1.59 | - | -
enoyl-[acyl-carrier-protein] reductase (NADH) (n-C12:0) | H+ + NADH + trans-Dodec-2-enoyl-[acyl-carrier protein] → Dodecanoyl-ACP (n-C12:0ACP) + NAD+ | cytosol | 1.3.1.9 | - | -
3-oxoacyl-[acyl-carrier-protein] synthase (n-C14:0) | Dodecanoyl-ACP (n-C12:0ACP) + H+ + Malonyl-[acyl-carrier protein] → 3-Oxotetradecanoyl-[acyl-carrier protein] + acyl carrier protein + CO2 | cytosol | 2.3.1.41 | AMCSP18_RS06415 and AMCSP18_RS06390 | -
3-oxoacyl-[acyl-carrier-protein] reductase (n-C14:0) | 3-Oxotetradecanoyl-[acyl-carrier protein] + H+ + NADPH ⇌ (R)-3-Hydroxytetradecanoyl-[acyl-carrier protein] + NADP+ | cytosol | 1.1.1.100 | AMCSP18_RS06410 | -
3-hydroxyacyl-[acyl-carrier-protein] dehydratase (n-C14:0) | (R)-3-Hydroxytetradecanoyl-[acyl-carrier protein] → H2O + trans-Tetradec-2-enoyl-[acyl-carrier protein] | cytosol | 4.2.1.59 | - | -
enoyl-[acyl-carrier-protein] reductase (NADH) (n-C14:0) | H+ + NADH + trans-Tetradec-2-enoyl-[acyl-carrier protein] → Myristoyl-ACP (n-C14:0ACP) + NAD+ | cytosol | 1.3.1.9 | - | -
3-oxoacyl-[acyl-carrier-protein] synthase (n-C16:0) | H+ + Malonyl-[acyl-carrier protein] + Myristoyl-ACP (n-C14:0ACP) → 3-Oxohexadecanoyl-[acyl-carrier protein] + acyl carrier protein + CO2 | cytosol | 2.3.1.41 | AMCSP18_RS06415 and AMCSP18_RS06390 | -
3-oxoacyl-[acyl-carrier-protein] reductase (n-C16:0) | 3-Oxohexadecanoyl-[acyl-carrier protein] + H+ + NADPH ⇌ R-3-hydroxypalmitoyl-[acyl-carrier protein] + NADP+ | cytosol | 1.1.1.100 | AMCSP18_RS06410 | -
3-hydroxyacyl-[acyl-carrier-protein] dehydratase (n-C16:0) | R-3-hydroxypalmitoyl-[acyl-carrier protein] → H2O + trans-Hexadec-2-enoyl-[acyl-carrier protein] | cytosol | 4.2.1.59 | - | -
enoyl-[acyl-carrier-protein] reductase (NADH) (n-C16:0) | H+ + NADH + trans-Hexadec-2-enoyl-[acyl-carrier protein] → NAD+ + Palmitoyl-ACP (n-C16:0ACP) | cytosol | 1.3.1.9 | - | -
3-oxoacyl-[acyl-carrier-protein] synthase (n-C18:0) | H+ + Malonyl-[acyl-carrier protein] + Palmitoyl-ACP (n-C16:0ACP) → 3-Oxooctadecanoyl-[acyl-carrier protein] + acyl carrier protein + CO2 | cytosol | 2.3.1.41 | AMCSP18_RS06415 and AMCSP18_RS06390 | -
3-oxoacyl-[acyl-carrier-protein] reductase (n-C18:0) | 3-Oxooctadecanoyl-[acyl-carrier protein] + H+ + NADPH ⇌ (R)-3-Hydroxyoctadecanoyl-[acyl-carrier protein] + NADP+ | cytosol | 1.1.1.100 | AMCSP18_RS06410 | -
3-hydroxyacyl-[acyl-carrier-protein] dehydratase (n-C18:0) | (R)-3-Hydroxyoctadecanoyl-[acyl-carrier protein] → H2O + trans-octadec-2-enoyl-[acyl-carrier protein] | cytosol | 4.2.1.59 | - | -
enoyl-[acyl-carrier-protein] reductase (NADH) (n-C18:0) | H+ + NADH + trans-octadec-2-enoyl-[acyl-carrier protein] → NAD+ + Octadecanoyl-ACP (n-C18:0ACP) | cytosol | 1.3.1.9 | - | -

Genes: AMCSP18_RS06410, AMCSP18_RS06415, AMCSP18_RS06390